Valine, leucine, and isoleucine metabolism in an organism or community that the file does not name
Subsystem of SRR9219933.asm1 (Gibbons-Lab/2021_microbiome_course_data), a genome-scale metabolic model of an organism or community that the file does not name. It holds 20 reactions and 16 genes.
The model file names no subsystems; reactions are grouped by the subsystem or pathway that their identifiers have in BiGG, VMH, KEGG or MetaCyc, so a group may be only a fragment of its pathway.

reaction | equation | compartment | EC | gene rule | PMID
3HBCOAHL: 3-hydroxyisobutyryl-CoA hydrolase | (S)-3-Hydroxyisobutyryl-CoA + H2O → 3-Hydroxy-2-methylpropanoate + Coenzyme A + H+ | cytosol | 3.1.2.4 | - | -
ACOADH2: Acyl CoA dehydrogenase  isobutyryl CoA | 2 Isobutyryl-CoA + O2 → 2 2-Methylprop-2-enoyl-CoA + 2 H2O | cytosol | 1.3.99.2 | - | -
DHAD1: Dihydroxy-acid dehydratase (2,3-dihydroxy-3-methylbutanoate) | (R)-2,3-Dihydroxy-3-methylbutanoate → 3-Methyl-2-oxobutanoate + H2O | cytosol | 4.2.1.9 | k141_46_502 | -
IPPS: 2-isopropylmalate synthase | 3-Methyl-2-oxobutanoate + Acetyl-CoA + H2O → 3-Carboxy-3-hydroxy-4-methylpentanoate + Coenzyme A + H+ | cytosol | 2.3.3.13 | k141_46_85 | -
IPPMIb: 2-isopropylmalate hydratase | 2-Isopropylmaleate + H2O ⇌ 3-Carboxy-3-hydroxy-4-methylpentanoate | cytosol | 4.2.1.33 | k141_46_120 or k141_46_121 or (k141_46_120 and k141_46_121) | -
VALTA: Valine transaminase | 2-Oxoglutarate + L-Valine ⇌ 3-Methyl-2-oxobutanoate + L-Glutamate | cytosol | 2.6.1.42, 2.6.1.6 | k141_46_744 | -
VPAMTr: Valine-pyruvate aminotransferase | 3-Methyl-2-oxobutanoate + L-Alanine ⇌ Pyruvate + L-Valine | cytosol | 2.6.1.66 | k141_15_8 | -
ACHBS: 2-aceto-2-hydroxybutanoate synthase | 2-Oxobutanoate + H+ + Pyruvate → (S)-2-Aceto-2-hydroxybutanoate + CO2 | cytosol | 2.2.1.6 | k141_45_105 or k141_46_150 or k141_46_151 or (k141_46_150 and k141_46_151) | -
KARA2: Ketol-acid reductoisomerase (2-Acetolactate) | (S)-2-Aceto-2-hydroxybutanoate + H+ + Nicotinamide adenine dinucleotide phosphate - reduced ⇌ (R)-2,3-Dihydroxy-3-methylpentanoate + Nicotinamide adenine dinucleotide phosphate | cytosol | 1.1.1.86 | k141_27_70 or k141_27_71 | -
DHAD2: Dihydroxy-acid dehydratase (2,3-dihydroxy-3-methylpentanoate) | (R)-2,3-Dihydroxy-3-methylpentanoate → (S)-3-Methyl-2-oxopentanoate + H2O | cytosol | 4.2.1.9 | k141_46_502 | -
ILETA: Isoleucine transaminase | 2-Oxoglutarate + L-Isoleucine ⇌ (S)-3-Methyl-2-oxopentanoate + L-Glutamate | cytosol | 2.6.1.42 | k141_46_744 | -
LEUTA: Leucine transaminase | 2-Oxoglutarate + L-Leucine ⇌ 4-Methyl-2-oxopentanoate + L-Glutamate | cytosol | 2.6.1.42, 2.6.1.6, 2.6.1.67 | k141_46_744 | -
ACLS: Acetolactate synthase | H+ + 2 Pyruvate → (S)-2-Acetolactate + CO2 | cytosol | 2.2.1.6 | k141_45_105 or k141_46_150 or k141_46_151 or (k141_46_150 and k141_46_151) | -
KARA1: Ketol-acid reductoisomerase (2,3-dihydroxy-3-methylbutanoate) | (R)-2,3-Dihydroxy-3-methylbutanoate + Nicotinamide adenine dinucleotide phosphate ⇌ (S)-2-Acetolactate + H+ + Nicotinamide adenine dinucleotide phosphate - reduced | cytosol | 1.1.1.383, 1.1.1.86 | k141_27_70 or k141_27_71 | -
IBHH | 2 methylbutyraldehyde + Nicotinamide adenine dinucleotide - reduced ⇌ H+ + Isobutanol + Nicotinamide adenine dinucleotide | cytosol | - | k141_46_258 or k141_46_358 | -
IPMD: 3-isopropylmalate dehydrogenase | 3-Carboxy-2-hydroxy-4-methylpentanoate + Nicotinamide adenine dinucleotide → 3-Carboxy-4-methyl-2-oxopentanoate + H+ + Nicotinamide adenine dinucleotide - reduced | cytosol | 1.1.1.85 | k141_45_219 | -
OMCDC: 2-Oxo-4-methyl-3-carboxypentanoate decarboxylation | 3-Carboxy-4-methyl-2-oxopentanoate + H+ → 4-Methyl-2-oxopentanoate + CO2 | cytosol | 1.1.1.85 | k141_45_219 (can also be spontaneous) | -
IPPMIa: 3-isopropylmalate dehydratase | 3-Carboxy-2-hydroxy-4-methylpentanoate ⇌ 2-Isopropylmaleate + H2O | cytosol | 4.2.1.33 | k141_46_120 or k141_46_121 or (k141_46_120 and k141_46_121) | -
THRD_L: L-threonine deaminase | L-Threonine → 2-Oxobutanoate + Ammonium | cytosol | 4.3.1.19 | k141_41_4 or k141_46_150 or k141_46_151 or k141_46_635 | -
ilvg: Isoleucine biosynthesi step i | 2-Oxobutanoate + Hydroxy ethyl Thiamin diphosphate → (S)-2-Aceto-2-hydroxybutanoate + Thiamine diphosphate | cytosol | - | k141_46_151 or (k141_46_150 and k141_46_151) | -

Genes: k141_45_105, k141_46_150, k141_46_151, k141_46_502, k141_46_258, k141_46_358, k141_46_744, k141_45_219, k141_46_120, k141_46_121, k141_46_85, k141_27_70, k141_27_71, k141_41_4, k141_46_635, k141_15_8